Sulfur cycle - Echinicola vietnamensis
KEGG pathway evi01320
Organism: Echinicola vietnamensis (Prokaryotes > Bacteria > Bacteroidota > Echinicola)
Projected from a reference pathway through KEGG orthologs, so not all of it need apply to this organism.
Class: Pathway map

Sulfur is one of the six most common chemical elements CHNOPS that constitute living organisms. This map shows a biogeochemical cycle of sulfur compounds and how different microorganisms are responsible for chemical transformations under different environments including atmospheric, hydrospheric and lithospheric environments. Details of chemical reactions and responsible enzymes are shown in map00920 for Sulfur metabolism. Here chemical transformations are represented by KEGG modules, including sulfur reduction from elemental sulfur to hydrogen sulfide by sulfur-reducing bacteria and archaea, sulfide oxidation from hydrogen sulfide to elemental sulfur by sulfur-oxidizing phototrophs, sulfur oxidataion from thiosulfate to sulfate by sulfur-oxidizing chemotrophs, dissimilatory sulfate reduction by sulfate-reducing bacteria and archaea, and assimilatory sulfate reduction by both prokaryotes and eukaryotes excluding animals.

Assimilatory sulfate reduction, sulfate => H2S (module M00176, partly present)
(1) Sulfate => Adenylyl sulfate. ATP + Sulfate <=> Diphosphate + Adenylyl sulfate (R00529, EC 2.7.7.4). Catalysed by sulfate adenylyltransferase subunit 1: Echvi_0982; sulfate adenylyltransferase subunit 2: Echvi_0983.
(2) Adenylyl sulfate => 3'-Phosphoadenylyl sulfate. Reaction R00509. No gene is listed for this step.
(3) 3'-Phosphoadenylyl sulfate => Sulfite. Thioredoxin + 3'-Phosphoadenylyl sulfate <=> Thioredoxin disulfide + Sulfite + Adenosine 3',5'-bisphosphate (R02021, EC 1.8.4.8). Catalysed by phosphoadenosine phosphosulfate reductase: Echvi_0984.
(4) Sulfite => Hydrogen sulfide. Hydrogen sulfide + 6 Oxidized ferredoxin + 3 H2O <=> Sulfite + 6 Reduced ferredoxin + 6 H+ (R00859, EC 1.8.7.1). Catalysed by sulfite reductase (ferredoxin): Echvi_0981.

Other genes on the map
- Echvi_4009: TQO small subunit DoxD/TQO small subunit DoxA [K05908; EC 1.8.5.2]
- Echvi_4500: putative membrane protein [K16937; EC 1.8.5.2]
